sedoheptulose bisphosphate bypass in an organism or community that the file does not name
Subsystem of filtered-Reactions.tbl (DriesClose/Validation-PaRMMoSaHN), a genome-scale metabolic model of an organism or community that the file does not name. It holds 4 reactions and 2 genes.

- D-fructose-1,6-bisphosphate <=> Glycerone-phosphate + Glyceraldehyde3-phosphate in the cytosol. D-fructose-1,6-bisphosphate D-glyceraldehyde-3-phosphate-lyase (glycerone-phosphate-forming) (EC 4.1.2.13, 4.1.2.7), encoded by NOEMGP_08645 or NOEMGP_14735.
- Sedoheptulose 1,7-bisphosphate <=> Glycerone-phosphate + D-Erythrose4-phosphate in the cytosol. Sedoheptulose 1,7-bisphosphate D-glyceraldehyde-3-phosphate-lyase (EC 4.1.2.13, 4.1.2.7), encoded by NOEMGP_08645 or NOEMGP_14735.
- D-fructose-1-phosphate <=> Glycerone-phosphate + D-Glyceraldehyde in the cytosol. D-Fructose 1-phosphate D-glyceraldehyde-3-phosphate-lyase (EC 4.1.2.13, 4.1.2.7), encoded by NOEMGP_08645 or NOEMGP_14735.
- 1,6-di-O-phosphonato-beta-D-fructofuranose <=> Glycerone-phosphate + Glyceraldehyde3-phosphate in the cytosol. beta-D-fructose-1,6-bisphosphate D-glyceraldehyde-3-phosphate-lyase (glycerone-phosphate-forming) (EC 4.1.2.13, 4.1.2.7), encoded by NOEMGP_08645 or NOEMGP_14735.